Reactions with no subsystem in an organism or community that the file does not name (part 3 of 3)
Subsystem of iMZ1055 (SophiaSantos/DesignOptimizationMicrobialCommunities), a genome-scale metabolic model of an organism or community that the file does not name. It holds 906 reactions.

584. RxnBME0681
   Hydrogenobyrinate a,c diamide + Co2+ + ATP + H2O -> 3 H+ + Cob(II)yrinate a,c diamide + Orthophosphate + ADP  (cytosol)

585. RxnBME0218
   H2O + N-benzoylglycinate <-> benzoate + Glycine  (cytosol)

586. RxnBME0034
   Lipoylprotein + H+ + Glycine -> S-Aminomethyldihydrolipoylprotein + CO2  (cytosol)

587. RxnBME0035
   S-Aminomethyldihydrolipoylprotein + Tetrahydrofolate -> Ammonia + 5,10-Methylenetetrahydrofolate + Dihydrolipoylprotein  (cytosol)

588. RxnBME0036
   NAD+ + Dihydrolipoylprotein -> Lipoylprotein + H+ + NADH  (cytosol)

589. RxnBME0418
   Ammonia + NADH + CO2 + 5,10-Methylenetetrahydrofolate -> NAD+ + Tetrahydrofolate + Glycine  (cytosol)

590. RxnBME0640
   5,10-Methenyltetrahydrofolate + NADPH <-> NADP+ + 5,10-Methylenetetrahydrofolate  (cytosol)

591. RxnBME0641
   H+ + NADPH + 5,10-Methylenetetrahydrofolate -> NADP+ + 5-Methyltetrahydrofolate  (cytosol)

592. RxnBME0642
   H+ + NADH + 5,10-Methylenetetrahydrofolate -> NAD+ + 5-Methyltetrahydrofolate  (cytosol)

593. RxnBME0084
   Ammonia + H+ + 3-Methyl-2-oxobutanoic acid + NADH -> NAD+ + L-Valine + H2O  (cytosol)

594. RxnBME0212
   NADP+ + L-Valine + H2O -> Ammonia + H+ + NADPH + 3-Methyl-2-oxobutanoic acid  (cytosol)

595. RxnBME0095
   NAD+ + CoA + 3-Methyl-2-oxobutanoic acid -> NADH + CO2 + Isobutyryl-CoA  (cytosol)

596. RxnBME0101
   O2 + 2 Isobutyryl-CoA -> 2 2-Methylprop-2-enoyl-CoA + 2 H2O  (cytosol)

597. RxnBME0102
   2-Methylprop-2-enoyl-CoA + H2O <-> (S)-3-Hydroxyisobutyryl-CoA  (cytosol)

598. RxnBME0104
   H2O + (S)-3-Hydroxyisobutyryl-CoA -> 3-Hydroxy-2-methylpropanoate + H+ + CoA  (cytosol)

599. RxnBME0105
   3-Hydroxy-2-methylpropanoate + NAD+ <-> H+ + (S)-Methylmalonate semialdehyde + NADH  (cytosol)

600. RxnBME0390
   (S)-Methylmalonate semialdehyde + NAD+ + CoA -> H+ + NADH + (R)-Methylmalonyl-CoA  (cytosol)

601. RxnBME0108
   (S)-Methylmalonyl-CoA <-> (R)-Methylmalonyl-CoA  (cytosol)

602. RxnBME0106
   (S)-Methylmalonate semialdehyde + NAD+ + CoA -> Propanoyl-CoA + NADH + CO2  (cytosol)

603. RxnBME0389
   Propanoyl-CoA + Orthophosphate <-> Propanoyl phosphate + CoA  (cytosol)

604. RxnBME0387
   ATP + Propanoate <-> Propanoyl phosphate + ADP  (cytosol)

605. RxnBME0107
   Propanoyl-CoA + ATP + HCO3- -> H+ + Orthophosphate + ADP + (S)-Methylmalonyl-CoA  (cytosol)

606. RxnBME0221
   Propanoyl-CoA + FAD -> FADH2 + Propenoyl-CoA  (cytosol)

607. RxnBME0222
   H2O + Propenoyl-CoA <-> 3-Hydroxypropionyl-CoA  (cytosol)

608. RxnBME0093
   (S)-Methylmalonate semialdehyde + NAD+ + H2O -> 2 H+ + Methylmalonate + NADH  (cytosol)

609. RxnBME0468
   ATP + 2 D-Alanine -> H+ + D-Alanyl-D-alanine + Orthophosphate + ADP  (cytosol)

610. RxnBME0229
   L-Alanine + selane + H+ + FAD <-> FADH2 + selenocysteine  (cytosol)

611. RxnBME0205
   Ala-Leu + H2O <-> L-Alanine + L-Leucine  (cytosol)

612. RxnBME0092
   Ammonia + H+ + NADH + 4-Methyl-2-oxopentanoate <-> NAD+ + L-Leucine + H2O  (cytosol)

613. RxnBME0166
   L-Histidine -> Ammonia + Urocanate  (cytosol)

614. RxnBME0167
   Urocanate + H2O -> H+ + 4-Imidazolone-5-propanoate  (cytosol)

615. RxnBME0168
   H+ + 4-Imidazolone-5-propanoate + H2O -> N-Formimino-L-glutamate  (cytosol)

616. RxnBME0169
   N-Formimino-L-glutamate + H2O -> L-Glutamate + Formamide  (cytosol)

617. RxnBME0232
   H+ + selenohomocysteine + 5-methyltetrahydropteroyltri-L-glutamic acid -> tetrahydropteroyltri-L-glutamic acid + selenomethionine  (cytosol)

618. RxnBME0233
   H2O + selenomethionine -> Ammonia + 2-Oxobutanoate + Methylselenol  (cytosol)

619. RxnBME0049
   H2O + O-Succinyl-L-homoserine -> Ammonia + H+ + 2-Oxobutanoate + Succinate  (cytosol)

620. RxnBME0048
   L-Cysteine + O-Succinyl-L-homoserine -> H+ + Cystathionine + Succinate  (cytosol)

621. RxnBME0050
   Hydrogen sulfide + O-Succinyl-L-homoserine -> H+ + L-Homocysteine + Succinate  (cytosol)

622. RxnBME0053
   L-Homocysteine + 5-methyltetrahydropteroyltri-L-glutamic acid -> L-Methionine + tetrahydropteroyltri-L-glutamic acid  (cytosol)

623. RxnBME0441
   FAD + sn-Glycerol 3-phosphate -> FADH2 + Dihydroxyacetone phosphate  (cytosol)

624. RxnBME0191
   L-Tryptophan + O2 -> L-Formylkynurenine  (cytosol)

625. RxnBME0192
   H2O + L-Formylkynurenine -> L-Alanine + H+ + Formylanthranilate  (cytosol)

626. RxnBME1099
   Anthranilate + 3 H+ + NADH + O2 -> Ammonia + NAD+ + CO2 + Catechol  (cytosol)

627. RxnBME1101
   O2 + Catechol -> 2 H+ + cis,cis-Muconate  (cytosol)

628. RxnBME1102
   5-oxo-2,5-dihydro-2-furylacetate <-> H+ + cis,cis-Muconate  (cytosol)

629. RxnBME1100
   Anthranilate + 3 H+ + NADPH + O2 -> NADP+ + Ammonia + CO2 + Catechol  (cytosol)

630. RxnBME0182
   Chorismate -> Prephenate  (cytosol)

631. RxnBME0185
   NAD+ + Prephenate -> NADH + CO2 + 3-(4-Hydroxyphenyl)pyruvate  (cytosol)

632. RxnBME0183
   H+ + Prephenate -> H2O + CO2 + Phenylpyruvate  (cytosol)

633. RxnBME0210
   Ammonia + Chorismate -> Anthranilate + H+ + Pyruvate + H2O  (cytosol)

634. RxnBME0697
   Chorismate <-> Isochorismate  (cytosol)

635. RxnBME1057
   Isochorismate + H2O -> Pyruvate + (2S,3S)-2,3-Dihydro-2,3-dihydroxybenzoate  (cytosol)

636. RxnBME1075
   Methanesulfonic acid + O2 + FMNH2 -> FMN + H2O + Formaldehyde + Sulfite  (cytosol)

637. RxnBME0462
   4 H+ + 3 NADPH + Sulfite -> 3 NADP+ + Hydrogen sulfide + 3 H2O  (cytosol)

638. RxnBME0217
   O-Acetyl-L-homoserine + Hydrogen sulfide -> H+ + Acetate + L-Homocysteine  (cytosol)

639. RxnBME0040
   Hydrogen sulfide + O-Acetyl-L-serine -> L-Cysteine + H+ + Acetate  (cytosol)

640. RxnBME0043
   L-Cysteine + H2O -> Ammonia + Pyruvate + Hydrogen sulfide  (cytosol)

641. RxnBME1076
   Sulfoacetate + O2 + FMNH2 -> FMN + H2O + Sulfite + Glyoxylate  (cytosol)

642. RxnBME1071
   H+ + O2 + FMNH2 + butanesulfonate -> FMN + Butanal + H2O + Sulfite  (cytosol)

643. RxnBME0429
   H+ + Butanal + NADH <-> NAD+ + 1-Butanol  (cytosol)

644. RxnBME1072
   O2 + 2-Hydroxyethanesulfonate + FMNH2 -> FMN + H2O + Sulfite + Glycolaldehyde  (cytosol)

645. RxnBME0415
   NAD+ + H2O + Glycolaldehyde -> 2 H+ + NADH + Glycolate  (cytosol)

646. RxnBME1073
   ethanesulfonate + H+ + O2 + FMNH2 -> Acetaldehyde + FMN + H2O + Sulfite  (cytosol)

647. RxnBME1074
   hexanesulfonate + O2 + FMNH2 -> hexanal + FMN + H2O + Sulfite  (cytosol)

648. RxnBME0672
   S-Adenosyl-L-methionine + Precorrin 2 -> H+ + precorrin 3A + S-Adenosyl-L-homocysteine  (cytosol)

649. RxnBME0673
   H+ + NADH + O2 + precorrin 3A -> NAD+ + H2O + Precorrin 3B  (cytosol)

650. RxnBME0674
   S-Adenosyl-L-methionine + Precorrin 3B -> 2 H+ + Precorrin 4 + S-Adenosyl-L-homocysteine  (cytosol)

651. RxnBME0675
   S-Adenosyl-L-methionine + Precorrin 4 -> H+ + precorrin 5 + S-Adenosyl-L-homocysteine  (cytosol)

652. RxnBME0676
   S-Adenosyl-L-methionine + precorrin 5 + H2O -> Precorrin 6X + 2 H+ + Acetate + S-Adenosyl-L-homocysteine  (cytosol)

653. RxnBME0677
   Precorrin 6X + 2 H+ + NADPH -> NADP+ + Precorrin 6Y  (cytosol)

654. RxnBME0678
   2 S-Adenosyl-L-methionine + Precorrin 6Y -> 2 H+ + Precorrin 8X + CO2 + 2 S-Adenosyl-L-homocysteine  (cytosol)

655. RxnBME0679
   H+ + Precorrin 8X -> Hydrogenobyrinate  (cytosol)

656. RxnBME0058
   S-Adenosyl-L-methionine + H+ <-> S-Adenosylmethioninamine + CO2  (cytosol)

657. RxnBME0059
   S-Adenosylmethioninamine + Spermidine -> H+ + Spermine + 5'-Methylthioadenosine  (cytosol)

658. RxnBME0061
   H2O + 5'-Methylthioadenosine -> Adenine + 5-Methylthio-D-ribose  (cytosol)

659. RxnBME0062
   ATP + 5-Methylthio-D-ribose -> H+ + ADP + S-Methyl-5-thio-D-ribose 1-phosphate  (cytosol)

660. RxnBME0063
   S-Methyl-5-thio-D-ribose 1-phosphate <-> S-Methyl-5-thio-D-ribulose 1-phosphate  (cytosol)

661. RxnBME0064
   S-Methyl-5-thio-D-ribulose 1-phosphate -> H2O + 2,3-Diketo-5-methylthiopentyl-1-phosphate  (cytosol)

662. RxnBME0065
   2,3-Diketo-5-methylthiopentyl-1-phosphate -> 2-Hydroxy-3-keto-5-methylthiopentenyl-1-phosphate  (cytosol)

663. RxnBME0066
   H2O + 2-Hydroxy-3-keto-5-methylthiopentenyl-1-phosphate -> 1,2-Dihydroxy-5-(methylthio)pent-1-en-3-one + Orthophosphate  (cytosol)

664. RxnBME0067
   1,2-Dihydroxy-5-(methylthio)pent-1-en-3-one + O2 -> 2 H+ + Formate + 4-Methylthio-2-oxobutanoic acid  (cytosol)

665. RxnBME0060
   S-Adenosylmethioninamine + Putrescine -> H+ + 5'-Methylthioadenosine + Spermidine  (cytosol)

666. RxnBME0244
   Glutathione + ATP + Spermidine -> H+ + glutathionylspermidine + Orthophosphate + ADP  (cytosol)

667. RxnBME0691
   ATP + L-Threonine -> L-Threonine O-3-phosphate + H+ + ADP  (cytosol)

668. RxnBME0692
   L-Threonine O-3-phosphate + H+ <-> CO2 + D-1-Aminopropan-2-ol O-phosphate  (cytosol)

669. RxnBME0216
   O-Acetyl-L-homoserine + Thiosulfate + thioredoxin dithiol -> H+ + thioredoxin disulfide + Acetate + L-Homocysteine + Sulfite  (cytosol)

670. RxnBME0028
   H2O + O-Phospho-L-serine -> L-Serine + Orthophosphate  (cytosol)

671. RxnBME0029
   L-Serine -> Ammonia + Pyruvate  (cytosol)

672. RxnBME0037
   L-Serine -> 2-Aminoacrylate + H2O  (cytosol)

673. RxnBME0094
   NAD+ + CoA + 4-Methyl-2-oxopentanoate -> NADH + CO2 + 3-Methylbutanoyl-CoA  (cytosol)

674. RxnBME0103
   FAD + 3-Methylbutanoyl-CoA -> FADH2 + 3-Methylcrotonyl-CoA  (cytosol)

675. RxnBME0558
   1,2-diacyl-sn-glycerol 3-phosphate + 100 H2O -> 1,2-Diacyl-sn-glycerol + 100 Orthophosphate  (cytosol)

676. RxnBME0541
   1,2-Diacyl-sn-glycerol + 100 ATP -> 1,2-diacyl-sn-glycerol 3-phosphate + 100 H+ + 100 ADP  (cytosol)

677. RxnBME0493
   21 H+ + 14 NADPH + 7 Malonyl-[ACP] + Propanoyl-ACP -> 14 NADP+ + Heptadecanoyl-[acp] + 7 H2O + 7 CO2 + 7 Acyl-carrier protein  (cytosol)

678. RxnBME0487
   12 H+ + 8 NADPH + Acetyl-[ACP] + 4 Malonyl-[ACP] -> 8 NADP+ + Decanoyl-[acp] + 4 H2O + 4 CO2 + 4 Acyl-carrier protein  (cytosol)

679. RxnBME0488
   15 H+ + 10 NADPH + Acetyl-[ACP] + 5 Malonyl-[ACP] -> 10 NADP+ + 5 H2O + 5 CO2 + Dodecanoyl-[acyl-carrier protein] + 5 Acyl-carrier protein  (cytosol)

680. RxnBME0490
   21 H+ + 14 NADPH + Acetyl-[ACP] + 7 Malonyl-[ACP] -> 14 NADP+ + Hexadecanoyl-[acp] + 7 H2O + 7 CO2 + 7 Acyl-carrier protein  (cytosol)

681. RxnBME0496
   Hexadecanoyl-[acp] <-> IsoC160ACP  (cytosol)

682. RxnBME0491
   24 H+ + 16 NADPH + Acetyl-[ACP] + 8 Malonyl-[ACP] -> 16 NADP+ + 8 H2O + 8 CO2 + Stearoyl-[acyl-carrier protein] + 8 Acyl-carrier protein  (cytosol)

683. RxnBME0506
   tetradecanoyl-CoA(C14:0 CoA) + FAD -> FADH2 + trans-Tetradec-2-enoyl-CoA  (cytosol)

684. RxnBME0507
   trans-Tetradec-2-enoyl-CoA + H2O <-> (S)-3-Hydroxytetradecanoyl-CoA  (cytosol)

685. RxnBME0508
   NAD+ + (S)-3-Hydroxytetradecanoyl-CoA <-> H+ + 3-Oxotetradecanoyl-CoA + NADH  (cytosol)

686. RxnBME0502
   palmitoyl-CoA(n-C16:0 CoA) + FAD -> FADH2 + trans-Hexadec-2-enoyl-CoA  (cytosol)

687. RxnBME0503
   trans-Hexadec-2-enoyl-CoA + H2O <-> (S)-3-Hydroxyhexadecanoyl-CoA  (cytosol)

688. RxnBME0504
   NAD+ + (S)-3-Hydroxyhexadecanoyl-CoA <-> H+ + NADH + 3-Oxopalmitoyl-CoA  (cytosol)

689. RxnBME0852
   Adenosine 3',5'-bisphosphate + H2O -> AMP + Orthophosphate  (cytosol)

690. RxnBME0495
   6 H+ + 4 NADPH + 2 Malonyl-[ACP] + Malonyl-[acyl-carrier protein] methyl ester -> 4 NADP+ + Pimeloyl-[acyl-carrier protein] methyl ester + 2 H2O + 2 CO2 + 2 Acyl-carrier protein  (cytosol)

691. RxnBME0608
   Pimeloyl-[acyl-carrier protein] methyl ester + H2O <-> Pimeloyl-[acyl-carrier protein] + methanol  (cytosol)

692. RxnBME0297
   D-Ribose 5-phosphate + ATP -> AMP + H+ + 5-Phospho-alpha-D-ribose 1-diphosphate  (cytosol)

693. RxnBME0157
   Diphosphate + Phosphoribosyl-ATP <-> ATP + 5-Phospho-alpha-D-ribose 1-diphosphate  (cytosol)

694. RxnBME0838
   H2O + IMP -> Inosine + Orthophosphate  (cytosol)

695. RxnBME0639
   10-Formyltetrahydrofolate + H+ <-> 5,10-Methenyltetrahydrofolate + H2O  (cytosol)

696. RxnBME0633
   5,10-Methenyltetrahydrofolate + H2O + 5'-Phosphoribosylglycinamide -> 2 H+ + 5'-Phosphoribosyl-N-formylglycinamide + Tetrahydrofolate  (cytosol)

697. RxnBME0634
   5,10-Methenyltetrahydrofolate + H2O -> 5-Formyltetrahydrofolate + H+  (cytosol)

698. RxnBME0637
   5-Formyltetrahydrofolate + ATP -> 5,10-Methenyltetrahydrofolate + Orthophosphate + ADP  (cytosol)

699. RxnBME0829
   H2O + dTMP -> Thymidine + Orthophosphate  (cytosol)

700. RxnBME0833
   H2O + dUMP -> Orthophosphate + Deoxyuridine  (cytosol)

701. RxnBME0814
   ATP + Deoxyuridine -> H+ + dUMP + ADP  (cytosol)

702. RxnBME0801
   Orthophosphate + Deoxyuridine <-> Uracil + 2-Deoxy-D-ribose 1-phosphate  (cytosol)

703. RxnBME0857
   H+ + Uracil + NADPH <-> NADP+ + 5,6-Dihydrouracil  (cytosol)

704. RxnBME0858
   5,6-Dihydrouracil + H2O <-> H+ + 3-Ureidopropionate  (cytosol)

705. RxnBME0859
   2 H+ + H2O + 3-Ureidopropionate -> Ammonia + beta-Alanine + CO2  (cytosol)

706. RxnBME0808
   thioredoxin dithiol + ADP -> thioredoxin disulfide + H2O + dADP  (cytosol)

707. RxnBME0854
   GTP + thioredoxin dithiol -> thioredoxin disulfide + dGTP + H2O  (cytosol)

708. RxnBME0855
   ATP + thioredoxin dithiol -> dATP + thioredoxin disulfide + H2O  (cytosol)

709. RxnBME0831
   thioredoxin dithiol + CDP -> dCDP + thioredoxin disulfide + H2O  (cytosol)

710. RxnBME0461
   thioredoxin dithiol + 3'-Phosphoadenylyl sulfate -> H+ + thioredoxin disulfide + Adenosine 3',5'-bisphosphate + Sulfite  (cytosol)

711. RxnBME0653
   2 Protoporphyrinogen IX + 3 O2 -> 2 Protoporphyrin + 6 H2O  (cytosol)

712. RxnBME0655
   Protoporphyrin + Fe2+ -> 2 H+ + Heme  (cytosol)

713. RxnBME0648
   Hydroxymethylbilane + 8 H+ -> uroporphyrinogen I + H2O  (cytosol)

714. RxnBME0649
   uroporphyrinogen I -> 4 H+ + 4 CO2 + coproporphyrinogen I  (cytosol)

715. RxnBME0164
   L-Histidinol phosphate + H2O -> L-Histidinol + Orthophosphate  (cytosol)

716. RxnBME0165
   L-Histidinol + 2 NAD+ + H2O -> 3 H+ + 2 NADH + L-Histidine  (cytosol)

717. RxnBME0010
   NADP+ + H2O + Succinate semialdehyde -> 2 H+ + NADPH + Succinate  (cytosol)

718. RxnBME0154
   NADP+ + 4-Aminobutanal + H2O -> 2 H+ + NADPH + 4-Aminobutanoate  (cytosol)

719. RxnBME0130
   L-Arginine + H+ -> Agmatine + CO2  (cytosol)

720. RxnBME0131
   2 L-Arginine + H+ + 3 NADPH + 4 O2 <-> 3 NADP+ + 2 Nitric oxide + 2 L-Citrulline + 4 H2O  (cytosol)

721. RxnBME1069
   2 H+ + L-Citrulline + H2O -> L-Ornithine + Ammonia + CO2  (cytosol)

722. RxnBME0561
   Aminoimidazole ribotide + H2O -> H+ + 0.5 O2 + 4-Amino-5-hydroxymethyl-2-methylpyrimidine + Orthophosphate + Glycolaldehyde  (cytosol)

723. RxnBME0562
   ATP + 4-Amino-5-hydroxymethyl-2-methylpyrimidine -> H+ + 4-Amino-2-methyl-5-phosphomethylpyrimidine + ADP  (cytosol)

724. RxnBME0563
   ATP + 4-Amino-2-methyl-5-phosphomethylpyrimidine -> 2-Methyl-4-amino-5-hydroxymethylpyrimidine diphosphate + ADP  (cytosol)

725. RxnBME0566
   H+ + 2-Methyl-4-amino-5-hydroxymethylpyrimidine diphosphate + 4-Methyl-5-(2-phosphoethyl)-thiazole -> Diphosphate + Thiamin monophosphate  (cytosol)

726. RxnBME0571
   H2O + Thiamin monophosphate -> Thiamine + Orthophosphate  (cytosol)

727. RxnBME0567
   Thiamine + H2O -> H+ + 4-Amino-5-hydroxymethyl-2-methylpyrimidine + 5-(2-Hydroxyethyl)-4-methylthiazole  (cytosol)

728. RxnBME0565
   ATP + 5-(2-Hydroxyethyl)-4-methylthiazole -> H+ + ADP + 4-Methyl-5-(2-phosphoethyl)-thiazole  (cytosol)

729. RxnBME0568
   Thiamine + ATP -> AMP + H+ + Thiamin diphosphate  (cytosol)

730. RxnBME0569
   ATP + Thiamin diphosphate -> Thiamin triphosphate + ADP  (cytosol)

731. RxnBME0570
   H2O + Thiamin diphosphate -> H+ + Orthophosphate + Thiamin monophosphate  (cytosol)

732. RxnBME0141
   2 H+ + NADPH + (S)-1-Pyrroline-5-carboxylate -> NADP+ + L-Proline  (cytosol)

733. RxnBME0140
   L-Proline + FAD -> FADH2 + H+ + (S)-1-Pyrroline-5-carboxylate  (cytosol)

734. RxnBME0142
   2 H+ + NADH + (S)-1-Pyrroline-5-carboxylate -> L-Proline + NAD+  (cytosol)

735. RxnBME0147
   NADP+ + 2 H2O + (S)-1-Pyrroline-5-carboxylate -> H+ + NADPH + L-Glutamate  (cytosol)

736. RxnBME0393
   ATP + Butanoic acid <-> Butanoylphosphate + ADP  (cytosol)

737. RxnBME0394
   CoA + Butanoylphosphate <-> Butanoyl-CoA + Orthophosphate  (cytosol)

738. RxnBME0526
   Butanoyl-CoA + FAD -> FADH2 + Crotonoyl-CoA  (cytosol)

739. RxnBME0510
   Lauroyl-CoA + FAD -> FADH2 + 2-trans-Dodecenoyl-CoA  (cytosol)

740. RxnBME0511
   2-trans-Dodecenoyl-CoA + H2O <-> (S)-3-Hydroxydodecanoyl-CoA  (cytosol)

741. RxnBME0512
   (S)-3-Hydroxydodecanoyl-CoA + NAD+ <-> 3-Oxododecanoyl-CoA + H+ + NADH  (cytosol)

742. RxnBME0522
   FAD + Hexanoyl-CoA -> FADH2 + trans-Hex-2-enoyl-CoA  (cytosol)

743. RxnBME0523
   trans-Hex-2-enoyl-CoA + H2O <-> (S)-Hydroxyhexanoyl-CoA  (cytosol)

744. RxnBME0524
   NAD+ + (S)-Hydroxyhexanoyl-CoA <-> H+ + 3-Oxohexanoyl-CoA + NADH  (cytosol)

745. RxnBME0518
   FAD + Octanoyl-CoA -> FADH2 + trans-Oct-2-enoyl-CoA  (cytosol)

746. RxnBME0519
   H2O + trans-Oct-2-enoyl-CoA <-> (S)-Hydroxyoctanoyl-CoA  (cytosol)

747. RxnBME0520
   (S)-Hydroxyoctanoyl-CoA + NAD+ <-> H+ + 3-Oxooctanoyl-CoA + NADH  (cytosol)

748. RxnBME0514
   FAD + Decanoyl-CoA -> FADH2 + trans-Dec-2-enoyl-CoA  (cytosol)

749. RxnBME0515
   H2O + trans-Dec-2-enoyl-CoA <-> (S)-Hydroxydecanoyl-CoA  (cytosol)

750. RxnBME0516
   NAD+ + (S)-Hydroxydecanoyl-CoA <-> H+ + 3-Oxodecanoyl-CoA + NADH  (cytosol)

751. RxnBME0531
   (S)-3-Hydroxy-3-methylglutaryl-CoA -> Acetoacetate + Acetyl-CoA  (cytosol)

752. RxnBME0308
   D-Galacturonate <-> D-Tagaturonate  (cytosol)

753. RxnBME0310
   H+ + NADH + D-Tagaturonate <-> D-Altronate + NAD+  (cytosol)

754. RxnBME0311
   D-Altronate -> 2-Dehydro-3-deoxy-D-gluconate + H2O  (cytosol)

755. RxnBME0306
   2-Dehydro-3-deoxy-D-gluconate + ATP -> H+ + 2-Dehydro-3-deoxy-6-phospho-D-gluconate + ADP  (cytosol)

756. RxnBME0307
   2-Dehydro-3-deoxy-6-phospho-D-gluconate -> Pyruvate + D-Glyceraldehyde 3-phosphate  (cytosol)

757. RxnBME0754
   H2O + XTP -> Diphosphate + H+ + Xanthosine 5'-phosphate  (cytosol)

758. RxnBME0767
   ATP + GTP -> AMP + Guanosine 3'-diphosphate 5'-triphosphate  (cytosol)

759. RxnBME0768
   H2O + Guanosine 3'-diphosphate 5'-triphosphate <-> H+ + Guanosine 3',5'-bis(diphosphate) + Orthophosphate  (cytosol)

760. RxnBME0761
   H2O + GTP -> Diphosphate + H+ + GMP  (cytosol)

761. RxnBME0762
   GDP + ATP -> GTP + ADP  (cytosol)

762. RxnBME0769
   dIDP + ATP -> dITP + ADP  (cytosol)

763. RxnBME0770
   H2O + dITP -> Diphosphate + H+ + 2'-Deoxyinosine 5'-phosphate  (cytosol)

764. RxnBME0740
   2',3'-Cyclic AMP + H2O -> H+ + 3'-AMP  (cytosol)

765. RxnBME0741
   H2O + 3'-AMP -> Orthophosphate + Adenosine  (cytosol)

766. RxnBME0739
   ATP + Adenosine <-> AMP + H+ + ADP  (cytosol)

767. RxnBME0743
   H2O + Adenosine -> Adenine + D-Ribose  (cytosol)

768. RxnBME0748
   AMP + ATP <-> 2 ADP  (cytosol)

769. RxnBME0711
   pyridoxal + ATP -> H+ + Pyridoxal phosphate + ADP  (cytosol)

770. RxnBME0712
   pyridoxamine + ATP -> H+ + pyridoxamine 5'-phosphate + ADP  (cytosol)

771. RxnBME0717
   ADP-ribose + H2O -> AMP + D-Ribose 5-phosphate + 2 H+  (cytosol)

772. RxnBME0713
   pyridoxine + ATP -> H+ + pyridoxine 5'-phosphate + ADP  (cytosol)

773. RxnBME0716
   H2O + GTP -> Diphosphate + Precursor Z + H+  (cytosol)

774. RxnBME0382
   NAD+ + L-tartarate <-> H+ + NADH + Oxaloglycolate  (cytosol)

775. RxnBME0381
   NAD+ + meso-Tartaric acid <-> H+ + NADH + Oxaloglycolate  (cytosol)

776. RxnBME0143
   L-1-Pyrroline-3-hydroxy-5-carboxylate + NAD+ + 2 H2O -> L-erythro-4-Hydroxyglutamate + H+ + NADH  (cytosol)

777. RxnBME0385
   2-Hydroxybutyrate + NAD+ -> H+ + 2-Oxobutanoate + NADH  (cytosol)

778. RxnBME0149
   L-1-Pyrroline-3-hydroxy-5-carboxylate + H+ + H2O <-> L-4-Hydroxyglutamate semialdehyde  (cytosol)

779. RxnBME0148
   L-4-Hydroxyglutamate semialdehyde + NAD+ + H2O -> L-erythro-4-Hydroxyglutamate + 2 H+ + NADH  (cytosol)

780. RxnBME0146
   L-1-Pyrroline-3-hydroxy-5-carboxylate + 2 H+ + NADH -> trans-4-Hydroxy-L-proline + NAD+  (cytosol)

781. RxnBME0388
   CoA + ATP + Propanoate -> AMP + Diphosphate + Propanoyl-CoA  (cytosol)

782. RxnBME0115
   H2O + N-Succinyl-LL-2,6-diaminoheptanedioate -> LL-2,6-Diaminoheptanedioate + Succinate  (cytosol)

783. RxnBME0353
   H2O + Levan(m+n) <-> Levan(n) + Levan(m)  (cytosol)

784. RxnBME0338
   Sucrose 6-phosphate + H2O -> D-Glucose 6-phosphate + D-Fructose  (cytosol)

785. RxnBME0333
   H2O + Stachyose -> Raffinose + D-Galactose  (cytosol)

786. RxnBME0335
   Raffinose + H2O -> Sucrose + D-Galactose  (cytosol)

787. RxnBME0337
   Sucrose + H2O -> D-Glucose + D-Fructose  (cytosol)

788. RxnBME0352
   Sucrose + Levan(n-1) -> D-Glucose + Levan(n)  (cytosol)

789. RxnBME0336
   Raffinose + H2O -> D-Fructose + Melibiose  (cytosol)

790. RxnBME0331
   Melibiose + H2O -> D-Glucose + D-Galactose  (cytosol)

791. RxnBME0334
   H2O + Stachyose -> D-Fructose + Manninotriose  (cytosol)

792. RxnBME0332
   H2O + Manninotriose -> D-Galactose + Melibiose  (cytosol)

793. RxnBME0588
   NAD+ + ATP -> NADP+ + H+ + ADP  (cytosol)

794. RxnBME0347
   H2O + Trehalose 6-phosphate -> D-Glucose + D-Glucose 6-phosphate  (cytosol)

795. RxnBME0589
   H+ + ATP + Nicotinamide D-ribonucleotide <-> Diphosphate + NAD+  (cytosol)

796. RxnBME0344
   D-Galactarate -> 5-dehydro-4-deoxy-D-glucarate + H2O  (cytosol)

797. RxnBME0345
   H+ + 5-dehydro-4-deoxy-D-glucarate -> 2,5-Dioxopentanoate + H2O + CO2  (cytosol)

798. RxnBME0346
   NAD+ + 2,5-Dioxopentanoate + H2O -> 2 H+ + NADH + 2-Oxoglutarate  (cytosol)

799. RxnBME0590
   H2O + Nicotinamide D-ribonucleotide -> N-Ribosylnicotinamide + Orthophosphate  (cytosol)

800. RxnBME0594
   N-Ribosylnicotinamide + H2O -> H+ + Nicotinamide + D-Ribose  (cytosol)

801. RxnBME0314
   D-xylulose <-> D-Xylose  (cytosol)

802. RxnBME0432
   D-Xylose + H+ + NADPH <-> NADP+ + Xylitol  (cytosol)

803. RxnBME0315
   ATP + D-xylulose -> H+ + D-Xylulose 5-phosphate + ADP  (cytosol)

804. RxnBME0552
   sn-glycero-3-Phosphocholine + H2O -> H+ + sn-Glycerol 3-phosphate + Choline  (cytosol)

805. RxnBME0559
   NAD+ + Choline -> H+ + NADH + Betaine aldehyde  (cytosol)

806. RxnBME0203
   NAD+ + H2O + Betaine aldehyde -> 2 H+ + NADH + Glycine betaine  (cytosol)

807. RxnBME0560
   NADP+ + Choline -> H+ + NADPH + Betaine aldehyde  (cytosol)

808. RxnBME0553
   sn-Glycero-3-phosphoethanolamine + H2O -> H+ + Ethanolamine + sn-Glycerol 3-phosphate  (cytosol)

809. RxnBME0554
   Ethanolamine -> Ammonia + Acetaldehyde  (cytosol)

810. RxnBME0796
   H+ + Cytosine + H2O -> Ammonia + Uracil  (cytosol)

811. RxnBME0317
   L-Arabinose <-> L-Ribulose  (cytosol)

812. RxnBME0407
   L-Ribulose + ATP -> H+ + ADP + L-Ribulose 5-phosphate  (cytosol)

813. RxnBME0318
   NAD+ + D-Mannonate <-> H+ + NADH + D-Fructuronate  (cytosol)

814. RxnBME0309
   D-Glucuronate <-> D-Fructuronate  (cytosol)

815. RxnBME0319
   D-Mannonate -> 2-Dehydro-3-deoxy-D-gluconate + H2O  (cytosol)

816. RxnBME0324
   ATP + D-Fructose 1-phosphate -> H+ + D-Fructose 1,6-bisphosphate + ADP  (cytosol)

817. RxnBME0572
   3 H2O + GTP -> Diphosphate + 2 H+ + Formate + 2,5-Diamino-6-(5-phospho-D-ribosylamino)pyrimidin-4(3H)-one  (cytosol)

818. RxnBME0573
   H+ + H2O + 2,5-Diamino-6-(5-phospho-D-ribosylamino)pyrimidin-4(3H)-one -> Ammonia + 5-Amino-6-(5'-phosphoribosylamino)uracil  (cytosol)

819. RxnBME0574
   H+ + NADPH + 5-Amino-6-(5'-phosphoribosylamino)uracil -> NADP+ + 5-Amino-6-(5'-phosphoribitylamino)uracil  (cytosol)

820. RxnBME0575
   H2O + 5-Amino-6-(5'-phosphoribitylamino)uracil -> 4-(1-D-Ribitylamino)-5-amino-2,6-dihydroxypyrimidine + Orthophosphate  (cytosol)

821. RxnBME0199
   2-Methyl-3-oxopropanoate + NAD+ + CoA -> Propanoyl-CoA + NADH + CO2  (cytosol)

822. RxnBME1059
   H2O + Penicillin <-> Penicilloic acid + H+  (cytosol)

823. RxnBME1064
   ATP + H2O -> H+ + Orthophosphate + ADP  (cytosol)

824. RxnBME1065
   NAD+ + 2 CoA -> H+ + CoA-disulfide + NADH  (cytosol)

825. RxnBME1066
   NADP+ + 2 CoA -> H+ + NADPH + CoA-disulfide  (cytosol)

826. RxnBME1060
   2 H2O2 -> 2 H2O + O2  (cytosol)

827. RxnBME1061
   H+ + H2O2 + NADH -> NAD+ + 2 H2O  (cytosol)

828. RxnBME1062
   2 superoxide + 2 H+ -> H2O2 + O2  (cytosol)

829. RxnBME0195
   H2O + Sarcosine + O2 -> H2O2 + Formaldehyde + Glycine  (cytosol)

830. RxnBME0193
   L-Kynurenine + H2O -> L-Alanine + Anthranilate + H+  (cytosol)

831. RxnBME0158
   H2O + Phosphoribosyl-ATP -> Diphosphate + Phosphoribosyl-AMP + H+  (cytosol)

832. RxnBME0159
   Phosphoribosyl-AMP + H2O -> 5-(5-Phospho-D-ribosylaminoformimino)-1-(5-phosphoribosyl)-imidazole-4-carboxamide  (cytosol)

833. RxnBME0160
   5-(5-Phospho-D-ribosylaminoformimino)-1-(5-phosphoribosyl)-imidazole-4-carboxamide -> N-(5'-Phospho-D-1'-ribulosylformimino)-5-amino-1-(5''-phospho-D-ribosyl)-4-imidazolecarboxamide  (cytosol)

834. RxnBME0827
   AMP + H2O -> Orthophosphate + Adenosine  (cytosol)

835. RxnBME0806
   ATP + CDP -> CTP + ADP  (cytosol)

836. RxnBME0807
   ADP + CDP <-> ATP + CMP  (cytosol)

837. RxnBME1098
   3 H+ + Aniline + O2 -> Ammonia + Catechol  (cytosol)

838. RxnBME0654
   4 H+ + O2 + 4 Fe2+ -> 2 H2O + 4 Fe3+  (cytosol)

839. RxnBME0416
   D-Glucuronolactone + NAD+ + 2 H2O -> 3 H+ + D-glucarate + NADH  (cytosol)

840. RxnBME0343
   D-glucarate -> 5-dehydro-4-deoxy-D-glucarate + H2O  (cytosol)

841. RxnBME0419
   Lactose + H2O -> D-Glucose + D-Galactose  (cytosol)

842. RxnBME0421
   Maltose + H2O -> 2 D-Glucose  (cytosol)

843. RxnBME0428
   Malonate + H+ -> Acetate + CO2  (cytosol)

844. RxnBME0400
   myo-Inositol phosphate + H2O -> myo-Inositol + Orthophosphate  (cytosol)

845. RxnBME0409
   ATP + D-Tagatose 6-phosphate -> H+ + D-Tagatose 1,6-bisphosphate + ADP  (cytosol)

846. RxnBME0408
   H+ + NADPH + L-Arabinose <-> NADP+ + L-Arabitol  (cytosol)

847. RxnBME0615
   H+ + H2O + GTP -> Formamidopyrimidine nucleoside triphosphate  (cytosol)

848. RxnBME0616
   Formamidopyrimidine nucleoside triphosphate + H2O -> 2 H+ + Formate + 2,5-Diaminopyrimidine nucleoside triphosphate  (cytosol)

849. RxnBME0617
   2,5-Diaminopyrimidine nucleoside triphosphate -> 2,5-Diamino-6-(5'-triphosphoryl-3',4'-trihydroxy-2'-oxopentyl)-amino-4-oxopyrimidine  (cytosol)

850. RxnBME0618
   2,5-Diamino-6-(5'-triphosphoryl-3',4'-trihydroxy-2'-oxopentyl)-amino-4-oxopyrimidine -> 2-Amino-4-hydroxy-6-(erythro-1,2,3-trihydroxypropyl)dihydropteridine triphosphate + H2O  (cytosol)

851. RxnBME0619
   2-Amino-4-hydroxy-6-(erythro-1,2,3-trihydroxypropyl)dihydropteridine triphosphate -> 6-Pyruvoyltetrahydropterin + Triphosphate  (cytosol)

852. RxnBME0621
   2-Amino-4-hydroxy-6-(erythro-1,2,3-trihydroxypropyl)dihydropteridine triphosphate + 3 H2O -> 2 H+ + 3 Orthophosphate + 7,8-Dihydroneopterin  (cytosol)

853. RxnBME0622
   7,8-Dihydroneopterin -> 2-Amino-4-hydroxy-6-hydroxymethyl-7,8-dihydropteridine + Glycolaldehyde  (cytosol)

854. RxnBME0623
   2-Amino-4-hydroxy-6-hydroxymethyl-7,8-dihydropteridine + ATP -> AMP + 2-Amino-7,8-dihydro-4-hydroxy-6-(diphosphooxymethyl)pteridine + H+  (cytosol)

855. RxnBME0830
   H2O + CMP -> Cytidine + Orthophosphate  (cytosol)

856. RxnBME0832
   H+ + H2O + CMP -> Ammonia + UDP-N-acetylmuramoyl-L-alanyl-D-glutamyl-meso-2,6-diaminopimeloyl-D-alanyl-D-alanine  (cytosol)

857. RxnBME0603
   ATP + Pantetheine -> H+ + Pantetheine 4'-phosphate + ADP  (cytosol)

858. RxnBME0258
   Salicin 6-phosphate + H2O -> D-Glucose 6-phosphate + Salicyl alcohol  (cytosol)

859. RxnBME1106
   H+ + 3-hydroxybenzoate + NADH + O2 -> 2,5-dihydroxybenzoate + NAD+ + H2O  (cytosol)

860. RxnBME1107
   2,5-dihydroxybenzoate + O2 -> H+ + maleylpyruvate  (cytosol)

861. RxnBME1108
   maleylpyruvate -> 3-fumarylpyruvate  (cytosol)

862. RxnBME1109
   3-fumarylpyruvate + H2O -> Fumarate + H+ + Pyruvate  (cytosol)

863. RxnBME0259
   H2O + Arbutin 6-phosphate -> D-Glucose 6-phosphate + p-Benzenediol  (cytosol)

864. RxnBME0018
   Ammonia + 2 ATP + HCO3- -> 2 H+ + Orthophosphate + 2 ADP + Carbamoyl phosphate  (cytosol)

865. RxnBME1103
   5-oxo-2,5-dihydro-2-furylacetate <-> 5-oxo-4,5-dihydro-2-furylacetate  (cytosol)

866. RxnBME1104
   H2O + 5-oxo-4,5-dihydro-2-furylacetate -> H+ + 3-oxoadipate  (cytosol)

867. RxnBME0030
   D-Serine -> Ammonia + Pyruvate  (cytosol)

868. RxnBME0240
   H2O + D-Glutamine -> Ammonia + D-Glutamate  (cytosol)

869. RxnBME0241
   2 Glutathione + H2O2 -> Glutathione disulfide + 2 H2O  (cytosol)

870. RxnBME0242
   Glutathione + H2O -> L-Glutamate + Cys-Gly  (cytosol)

871. RxnBME0243
   H2O + Cys-Gly -> L-Cysteine + Glycine  (cytosol)

872. RxnBME0457
   6 FADH2 + 4 ATP + nitrogen + H2O -> 2 Ammonia + 2 H+ + 4 Orthophosphate + 6 FAD + 4 ADP  (cytosol)

873. RxnBME0458
   H+ + HCO3- <-> H2O + CO2  (cytosol)

874. RxnBME0459
   H+ + ATP + Sulfate -> Adenylyl sulfate + Diphosphate  (cytosol)

875. RxnBME0460
   Adenylyl sulfate + ATP -> H+ + ADP + 3'-Phosphoadenylyl sulfate  (cytosol)

876. RxnBME0452
   ATP + Orthophosphate -> Diphosphate + ADP  (cytosol)

877. RxnBME0211
   L-Arogenate + H+ -> H2O + CO2 + L-Phenylalanine  (cytosol)

878. RxnBME0454
   5 H+ + 3 NADPH + Nitrite -> 3 NADP+ + Ammonia + 2 H2O  (cytosol)

879. RxnBME0455
   5 H+ + 3 NADH + Nitrite -> Ammonia + 3 NAD+ + 2 H2O  (cytosol)

880. RxnBME0225
   H+ + L-Cysteate -> CO2 + Taurine  (cytosol)

881. RxnBME0226
   2 H+ + ATP + selenate -> Diphosphate + adenosine phosphoselenate  (cytosol)

882. RxnBME0227
   2 ferrocytochrome c + adenosine phosphoselenate -> AMP + H+ + selenite + 2 ferricytochrome c  (cytosol)

883. RxnBME0228
   4 H+ + 3 NADPH + selenite -> 3 NADP+ + selane + 3 H2O  (cytosol)

884. RxnBME0224
   3-sulfino-L-alanine + H+ -> hypotaurine zwitterion + CO2  (cytosol)

885. RxnBME0430
   H+ + D-Galacturonate + NADPH <-> NADP+ + L-Galactonate  (cytosol)

886. RxnBME0431
   H+ + L-Galactonate -> H2O + L-Galactono-1,4-lactone  (cytosol)

887. RxnBME0433
   D-Glucuronolactone + H2O -> D-Glucuronate + H+  (cytosol)

888. RxnBME0438
   cellotetraose + H2O -> 2 cellobiose  (cytosol)

889. RxnBME0436
   H2O + cellobiose -> 2 D-Glucose  (cytosol)

890. RxnBME0439
   turanose + H2O -> D-Glucose + D-Fructose  (cytosol)

891. RxnBME0440
   cellotriose + H2O -> D-Glucose + cellobiose  (cytosol)

892. RxnBME0687
   cobinamide + H+ + ATP -> Triphosphate + Adenosyl cobinamide  (cytosol)

893. RxnBME0202
   H+ + L-tartarate -> CO2 + D-Glycerate  (cytosol)

894. RxnBME0444
   Menaquinone 8 + H+ + NADH -> Menaquinol 8 + NAD+  (cytosol)

895. RxnBME0450
   Diphosphate + H2O -> H+ + 2 Orthophosphate  (cytosol)

896. RxnBME0298
   ATP + Deoxyribose -> H+ + 2-Deoxy-D-ribose 5-phosphate + ADP  (cytosol)

897. RxnBME0070
   (R)-2-Methylmalate -> H2O + 2-Methylmaleate  (cytosol)

898. RxnBME0071
   H2O + 2-Methylmaleate -> D-erythro-3-Methylmalate  (cytosol)

899. RxnBME0072
   NAD+ + D-erythro-3-Methylmalate -> 2-Oxobutanoate + NADH + CO2  (cytosol)

900. RxnBME0044
   H2O + D-Cysteine -> Ammonia + Pyruvate + Hydrogen sulfide  (cytosol)

901. RxnBME0751
   ATP + Deoxyadenosine -> H+ + ADP + dAMP  (cytosol)

902. RxnBME0828
   H2O + dAMP -> Orthophosphate + Deoxyadenosine  (cytosol)

903. RxnBME0738
   ATP + Deoxycytidine <-> H+ + ADP + dCMP  (cytosol)

904. RxnBME0813
   H+ + H2O + dCMP -> Ammonia + dUMP  (cytosol)

905. RxnBME0835
   H2O + dCMP -> Deoxycytidine + Orthophosphate  (cytosol)

906. RxnBME0812
   H+ + H2O + Deoxycytidine -> Ammonia + Deoxyuridine  (cytosol)